De Novo Pyrimidine Synthesis in an organism or community that the file does not name
Subsystem of MODELRICHARDS 2016 (fcentler/microbialSim), a genome-scale metabolic model of an organism or community that the file does not name. It holds 7 reactions and 11 genes.

reaction | equation | compartment | EC | gene rule | PMID
rxn00711[c0]: UMP:pyrophosphate phosphoribosyltransferase | Uracil + PRPP -> PPi + UMP | cytosol | 2.4.2.9 | MMP0680 | -
rxn01465[c0]: (S)-Dihydroorotate amidohydrolase | H2O + S-Dihydroorotate <-> H+ + N-Carbamoyl-L-aspartate | cytosol | 3.5.2.3 | MMP1009 | -
rxn00414[c0]: Carbon-dioxide:L-glutamine amido-ligase (ADP-forming, | H2O + 2 ATP + H2CO3 + L-Glutamine -> H+ + Phosphate + 2 ADP + L-Glutamate + Carbamoylphosphate | cytosol | 6.3.5.5 | MMP1589 and MMP1013 | -
rxn01018[c0]: Carbamoyl-phosphate:L-aspartate carbamoyltransferase | L-Aspartate + Carbamoylphosphate -> 2 H+ + Phosphate + N-Carbamoyl-L-aspartate | cytosol | 2.1.3.2 | MMP1104 or MMP1659 | -
rxn01361[c0]: (S)-Dihydroorotate:(acceptor) oxidoreductase | NAD + S-Dihydroorotate <-> H+ + NADH + Orotate | cytosol | 1.3.1.14, 1.3.99.11, 1.3.3.2 | MMP0439 and MMP0919 | -
rxn01362[c0]: Orotidine-5'-phosphate:pyrophosphate phosphoribosyltransferase | PRPP + Orotate -> PPi + Orotidylic acid | cytosol | 2.4.2.10 | MMP0079 or MMP1492 | -
rxn00710[c0]: Orotidine-5'-phosphate carboxy-lyase | H+ + Orotidylic acid -> CO2 + UMP | cytosol | 4.1.1.23 | MMP0602 | -

Genes: MMP1104, MMP1659, MMP0602, MMP0680, MMP1009, MMP1589, MMP1013, MMP0079, MMP1492, MMP0439, MMP0919